One subsystem of 1311.983 (emmamglass/PATHGENN), a genome-scale metabolic model of Streptococcus agalactiae: 10 reactions and 18 genes.
The model file names no subsystems; reactions are grouped by the subsystem or pathway that their identifiers have in BiGG, VMH, KEGG or MetaCyc, so a group may be only a fragment of its pathway.
Identifiers like san:gbs0769 are KEGG genes, often of other species, which seem to stand in for this genome's matching genes.

1. 3,4-Dihydroxy-2-butanone 4-phosphate synthase, EC 4.1.99.12
   D-Ribulose5-phosphate -> 3-4-dihydroxy-2-butanone4-phosphate + Formate + H+  (cytosol)
   Genes: san:gbs0769

2. 5-amino-6-(D-ribitylamino)uracil butanedionetransferase, EC 2.5.1.78
   4--1-D-Ribitylamino-5-aminouracil + 3-4-dihydroxy-2-butanone4-phosphate -> 2 H2O + Phosphate + H+ + 6-7-Dimethyl-8--1-D-ribityllumazine  (cytosol)
   Genes: sag:SAG0749

3. 6,7-Dimethyl-8-(1-D-ribityl)lumazine:6,7-dimethyl-8-(1-D-ribityl), EC 2.5.1.9
   2 6-7-Dimethyl-8--1-D-ribityllumazine + H+ -> Riboflavin + 4--1-D-Ribitylamino-5-aminouracil  (cytosol)
   Genes: sag:SAG0747

4. ATP:riboflavin 5'-phosphotransferase, EC 2.7.1.26
   ATP + Riboflavin <-> ADP + FMN  (cytosol)
   Genes: clo:HMPREF0868_0253 or sag:SAG0997 or sbr:SY1_23010

5. ATP:FMN adenylyltransferase, EC 2.7.7.2
   ATP + FMN -> FAD + PPi  (cytosol)
   Genes: clo:HMPREF0868_0253 or sag:SAG0997 or sbr:SY1_23010

6. Fmn Hydrolase, EC 3.1.3.-, 3.1.3.102, 3.1.3.2
   H2O + FMN -> Phosphate + H+ + Riboflavin  (cytosol)
   Genes: pao:Pat9b_1043 or sag:SAG0635 or eas:Entas_1330

7. GTP 7,8-8,9-dihydrolase (diphosphate-forming), EC 3.5.4.25
   3 H2O + GTP -> 2,5-Diamino-6-(5'-phosphoribosylamino)-4-pyrimidineone + PPi + Formate + 3 H+  (cytosol)
   Genes: san:gbs0769

8. 2,5-Diamino-6-hydroxy-4-(5-phosphoribosylamino)-pyrimidine 2-aminohydrolase, EC 3.5.4.26
   H2O + H+ + 2,5-Diamino-6-(5'-phosphoribosylamino)-4-pyrimidineone -> 5-Amino-6--5-phosphoribosylaminouracil + NH3  (cytosol)
   Genes: sagm:BSA_8360

9. 5-Amino-6-(5-Phosphoribitylamino)Uracil:Nadp+ 1'-Oxidoreductase, EC 1.1.1.193
   NADP + 5-Amino-6--5-phosphoribitylaminouracil <-> NADPH + H+ + 5-Amino-6--5-phosphoribosylaminouracil  (cytosol)
   Genes: sagm:BSA_8360

10. 5-amino-6-(5-phosphoribitylamino)uracil phosphatase, EC 3.1.3.-, 3.1.3.104
   5-Amino-6--5-phosphoribitylaminouracil + H2O -> Phosphate + 4--1-D-Ribitylamino-5-aminouracil  (cytosol)
   Genes: vig:BKP57_17365 or bae:BATR1942_15815 or pao:Pat9b_1043 or bmet:BMMGA3_09445 or plen:EIM92_08715 or bhk:B4U37_06930 or grc:GI584_04665 or sak:SAK_0436 or eas:Entas_1330 or bso:BSNT_06749

Genes: sag:SAG0747, san:gbs0769, vig:BKP57_17365, bae:BATR1942_15815, pao:Pat9b_1043, bmet:BMMGA3_09445, plen:EIM92_08715, bhk:B4U37_06930, grc:GI584_04665, sak:SAK_0436, eas:Entas_1330, bso:BSNT_06749, sag:SAG0749, clo:HMPREF0868_0253, sag:SAG0997, sbr:SY1_23010, sag:SAG0635, sagm:BSA_8360

Subsystem: Riboflavin metabolism